Fatty acid synthesis in Escherichia coli KTE168
Subsystem of AGORA2 Escherichia coli KTE168, a genome-scale metabolic model of Escherichia coli KTE168, version 2.01. It holds 133 reactions and 14 genes.

1. 10-methyl-trans-undec-2-enoyl-ACPNAD+ oxidoreductase (A-specific), EC 1.3.1.9
   10-methyl-trans-undec-2-enoyl-ACP + H+ + NADH -> 10-methyl-undecanoyl-ACP + NAD+  (cytosol)
   Genes: WKO_RS16655

2. 10-methyl-undecanoyl-ACPmalonyl-[acyl-carrier-protein] C-acyltransferase (decarboxylating), EC 2.3.1.41
   10-methyl-undecanoyl-ACP + H+ + Malonyl-[acyl-carrier protein] -> 12-methyl-3-oxo-tridecanoyl-ACP + acyl carrier protein + CO2  (cytosol)
   Genes: WKO_RS17590 and WKO_RS17610

3. 12-methyl-3-oxo-tridecanoyl-ACPNADP+ oxidoreductase, EC 1.1.1.100
   12-methyl-3-oxo-tridecanoyl-ACP + H+ + NADPH <-> 12-methyl-3-hydroxy-tridecanoyl-ACP + NADP+  (cytosol)
   Genes: WKO_RS17600 or WKO_RS01850

4. Fatty-acyl-ACP synthase (n-C14:0ACP), reversed
   acyl carrier protein + CO2 + H2O + Myristoyl-ACP (n-C14:0ACP) + 2 NADP+ -> Dodecanoyl-ACP (n-C12:0ACP) + 3 H+ + Malonyl-[acyl-carrier protein] + 2 NADPH  (cytosol)

5. 3-oxoacyl-[acyl-carrier-protein] synthase (n-C14:0), EC 2.3.1.41
   Dodecanoyl-ACP (n-C12:0ACP) + H+ + Malonyl-[acyl-carrier protein] -> 3-Oxotetradecanoyl-[acyl-carrier protein] + acyl carrier protein + CO2  (cytosol)
   Genes: (WKO_RS17610 and WKO_RS17590) or WKO_RS11740

6. 3-oxoacyl-[acyl-carrier-protein] reductase (n-C14:0), EC 1.1.1.100
   3-Oxotetradecanoyl-[acyl-carrier protein] + H+ + NADPH <-> (R)-3-Hydroxytetradecanoyl-[acyl-carrier protein] + NADP+  (cytosol)
   Genes: WKO_RS17600 or WKO_RS01850

7. 3-hydroxyacyl-[acyl-carrier-protein] dehydratase (n-C14:0), EC 4.2.1.59
   (R)-3-Hydroxytetradecanoyl-[acyl-carrier protein] -> H2O + trans-Tetradec-2-enoyl-[acyl-carrier protein]  (cytosol)

8. enoyl-[acyl-carrier-protein] reductase (NADH) (n-C14:0), EC 1.3.1.9
   H+ + NADH + trans-Tetradec-2-enoyl-[acyl-carrier protein] -> Myristoyl-ACP (n-C14:0ACP) + NAD+  (cytosol)
   Genes: WKO_RS16655

9. 3-oxoacyl-[acyl-carrier-protein] synthase (n-C16:0), EC 2.3.1.41
   H+ + Malonyl-[acyl-carrier protein] + Myristoyl-ACP (n-C14:0ACP) -> 3-Oxohexadecanoyl-[acyl-carrier protein] + acyl carrier protein + CO2  (cytosol)
   Genes: (WKO_RS17590 and WKO_RS17610) or WKO_RS11740

10. 3-oxoacyl-[acyl-carrier-protein] reductase (n-C16:0), EC 1.1.1.100
   3-Oxohexadecanoyl-[acyl-carrier protein] + H+ + NADPH <-> R-3-hydroxypalmitoyl-[acyl-carrier protein] + NADP+  (cytosol)
   Genes: WKO_RS17600 or WKO_RS01850

11. 3-hydroxyacyl-[acyl-carrier-protein] dehydratase (n-C16:0), EC 4.2.1.59
   R-3-hydroxypalmitoyl-[acyl-carrier protein] -> H2O + trans-Hexadec-2-enoyl-[acyl-carrier protein]  (cytosol)

12. enoyl-[acyl-carrier-protein] reductase (NADH) (n-C16:0), EC 1.3.1.9
   H+ + NADH + trans-Hexadec-2-enoyl-[acyl-carrier protein] -> NAD+ + Palmitoyl-ACP (n-C16:0ACP)  (cytosol)
   Genes: WKO_RS16655

13. 3-oxoacyl-[acyl-carrier-protein] synthase (n-C18:0), EC 2.3.1.41
   H+ + Malonyl-[acyl-carrier protein] + Palmitoyl-ACP (n-C16:0ACP) -> 3-Oxooctadecanoyl-[acyl-carrier protein] + acyl carrier protein + CO2  (cytosol)
   Genes: WKO_RS17610 and WKO_RS17590

14. 3-oxoacyl-[acyl-carrier-protein] reductase (n-C18:0), EC 1.1.1.100
   3-Oxooctadecanoyl-[acyl-carrier protein] + H+ + NADPH <-> (R)-3-Hydroxyoctadecanoyl-[acyl-carrier protein] + NADP+  (cytosol)
   Genes: WKO_RS01850 or WKO_RS17600

15. 3-hydroxyacyl-[acyl-carrier-protein] dehydratase (n-C18:0), EC 4.2.1.59
   (R)-3-Hydroxyoctadecanoyl-[acyl-carrier protein] -> H2O + trans-octadec-2-enoyl-[acyl-carrier protein]  (cytosol)

16. enoyl-[acyl-carrier-protein] reductase (NADH) (n-C18:0), EC 1.3.1.9
   H+ + NADH + trans-octadec-2-enoyl-[acyl-carrier protein] -> NAD+ + Octadecanoyl-ACP (n-C18:0ACP)  (cytosol)
   Genes: WKO_RS16655

17. 3-oxoacyl-[acyl-carrier-protein] synthase (n-C10:0), EC 2.3.1.41
   H+ + Malonyl-[acyl-carrier protein] + Octanoyl-ACP (n-C8:0ACP) -> 3-Oxodecanoyl-[acyl-carrier protein] + acyl carrier protein + CO2  (cytosol)
   Genes: (WKO_RS17610 and WKO_RS17590) or WKO_RS11740

18. 3-oxoacyl-[acyl-carrier-protein] reductase (n-C10:0), EC 1.1.1.100
   3-Oxodecanoyl-[acyl-carrier protein] + H+ + NADPH <-> (R)-3-Hydroxydecanoyl-[acyl-carrier protein] + NADP+  (cytosol)
   Genes: WKO_RS17600 or WKO_RS01850

19. 3-hydroxyacyl-[acyl-carrier-protein] dehydratase (n-C10:0), EC 4.2.1.59
   (R)-3-Hydroxydecanoyl-[acyl-carrier protein] -> H2O + trans-Dec-2-enoyl-[acyl-carrier protein]  (cytosol)

20. enoyl-[acyl-carrier-protein] reductase (NADH) (n-C10:0), EC 1.3.1.9
   H+ + NADH + trans-Dec-2-enoyl-[acyl-carrier protein] -> Decanoyl-ACP (n-C10:0ACP) + NAD+  (cytosol)
   Genes: WKO_RS16655

21. 3-oxoacyl-[acyl-carrier-protein] synthase (n-C12:0), EC 2.3.1.41
   Decanoyl-ACP (n-C10:0ACP) + H+ + Malonyl-[acyl-carrier protein] -> 3-Oxododecanoyl-[acyl-carrier protein] + acyl carrier protein + CO2  (cytosol)
   Genes: (WKO_RS17610 and WKO_RS17590) or WKO_RS11740

22. 3-oxoacyl-[acyl-carrier-protein] reductase (n-C12:0), EC 1.1.1.100
   3-Oxododecanoyl-[acyl-carrier protein] + H+ + NADPH <-> (R)-3-Hydroxydodecanoyl-[acyl-carrier protein] + NADP+  (cytosol)
   Genes: WKO_RS01850 or WKO_RS17600

23. 3-hydroxyacyl-[acyl-carrier-protein] dehydratase (n-C12:0), EC 4.2.1.59
   (R)-3-Hydroxydodecanoyl-[acyl-carrier protein] -> H2O + trans-Dodec-2-enoyl-[acyl-carrier protein]  (cytosol)

24. enoyl-[acyl-carrier-protein] reductase (NADH) (n-C12:0), EC 1.3.1.9
   H+ + NADH + trans-Dodec-2-enoyl-[acyl-carrier protein] -> Dodecanoyl-ACP (n-C12:0ACP) + NAD+  (cytosol)
   Genes: WKO_RS16655

25. 10-methyl-dodecanoyl-ACPmalonyl-[acyl-carrier-protein] C-acyltransferase (decarboxylating), EC 2.3.1.41
   10-methyl-dodecanoyl-ACP + H+ + Malonyl-[acyl-carrier protein] -> 12-methyl-3-oxo-tetra-decanoyl-ACP + acyl carrier protein + CO2  (cytosol)
   Genes: WKO_RS17610 and WKO_RS17590

26. 12-methyl-3-oxo-tetra-decanoyl-ACPNADP+ oxidoreductase, EC 1.1.1.100
   12-methyl-3-oxo-tetra-decanoyl-ACP + H+ + NADPH <-> 12-methyl-3-hydroxy-tetra-decanoyl-ACP + NADP+  (cytosol)
   Genes: WKO_RS01850 or WKO_RS17600

27. 12-methyl-3-hydroxy-tetra-decanoyl-ACP hydro-lyase, EC 4.2.1.59
   12-methyl-3-hydroxy-tetra-decanoyl-ACP -> 12-methyl-trans-tetra-dec-2-enoyl-ACP + H2O  (cytosol)

28. 12-methyl-trans-tetra-dec-2-enoyl-ACPNAD+ oxidoreductase (A-specific), EC 1.3.1.9
   12-methyl-trans-tetra-dec-2-enoyl-ACP + H+ + NADH -> 12-methyl-tetra-decanoyl-ACP + NAD+  (cytosol)
   Genes: WKO_RS16655

29. 12-methyl-tetra-decanoyl-ACPmalonyl-[acyl-carrier-protein] C-acyltransferase (decarboxylating), EC 2.3.1.41
   12-methyl-tetra-decanoyl-ACP + H+ + Malonyl-[acyl-carrier protein] -> 14-methyl-3-oxo-hexa-decanoyl-ACP + acyl carrier protein + CO2  (cytosol)
   Genes: WKO_RS17610 and WKO_RS17590

30. 14-methyl-3-oxo-hexa-decanoyl-ACPNADP+ oxidoreductase, EC 1.1.1.100
   14-methyl-3-oxo-hexa-decanoyl-ACP + H+ + NADPH <-> 14-methyl-3-hydroxy-hexa-decanoyl-ACP + NADP+  (cytosol)
   Genes: WKO_RS17600 or WKO_RS01850

31. 14-methyl-3-hydroxy-hexa-decanoyl-ACP hydro-lyase, EC 4.2.1.59
   14-methyl-3-hydroxy-hexa-decanoyl-ACP -> 14-methyl-trans-hexa-dec-2-enoyl-ACP + H2O  (cytosol)

32. 14-methyl-trans-hexa-dec-2-enoyl-ACPNAD+ oxidoreductase (A-specific), EC 1.3.1.9
   14-methyl-trans-hexa-dec-2-enoyl-ACP + H+ + NADH -> 14-methyl-hexa-decanoyl-ACP + NAD+  (cytosol)
   Genes: WKO_RS16655

33. 11-methyl-dodecanoyl-ACPmalonyl-[acyl-carrier-protein] C-acyltransferase (decarboxylating), EC 2.3.1.41
   11-methyl-dodecanoyl-ACP + H+ + Malonyl-[acyl-carrier protein] -> 13-methyl-3-oxo-tetra-decanoyl-ACP + acyl carrier protein + CO2  (cytosol)
   Genes: WKO_RS17590 and WKO_RS17610

34. 13-methyl-3-oxo-tetra-decanoyl-ACPNADP+ oxidoreductase, EC 1.1.1.100
   13-methyl-3-oxo-tetra-decanoyl-ACP + H+ + NADPH <-> 13-methyl-3-hydroxy-tetra-decanoyl-ACP + NADP+  (cytosol)
   Genes: WKO_RS01850 or WKO_RS17600

35. 13-methyl-3-hydroxy-tetra-decanoyl-ACP hydro-lyase, EC 4.2.1.59
   13-methyl-3-hydroxy-tetra-decanoyl-ACP -> 13-methyl-trans-tetra-dec-2-enoyl-ACP + H2O  (cytosol)

36. 13-methyl-trans-tetra-dec-2-enoyl-ACPNAD+ oxidoreductase (A-specific), EC 1.3.1.9
   13-methyl-trans-tetra-dec-2-enoyl-ACP + H+ + NADH -> 13-methyl-tetra-decanoyl-ACP + NAD+  (cytosol)
   Genes: WKO_RS16655

37. 13-methyl-tetra-decanoyl-ACPmalonyl-[acyl-carrier-protein] C-acyltransferase (decarboxylating), EC 2.3.1.41
   13-methyl-tetra-decanoyl-ACP + H+ + Malonyl-[acyl-carrier protein] -> 15-methyl-3-oxo-hexa-decanoyl-ACP + acyl carrier protein + CO2  (cytosol)
   Genes: WKO_RS17590 and WKO_RS17610

38. 15-methyl-3-oxo-hexa-decanoyl-ACPNADP+ oxidoreductase, EC 1.1.1.100
   15-methyl-3-oxo-hexa-decanoyl-ACP + H+ + NADPH <-> 15-methyl-3-hydroxy-hexa-decanoyl-ACP + NADP+  (cytosol)
   Genes: WKO_RS17600 or WKO_RS01850

39. 15-methyl-3-hydroxy-hexa-decanoyl-ACP hydro-lyase, EC 4.2.1.59
   15-methyl-3-hydroxy-hexa-decanoyl-ACP -> 15-methyl-trans-hexa-dec-2-enoyl-ACP + H2O  (cytosol)

40. 15-methyl-trans-hexa-dec-2-enoyl-ACPNAD+ oxidoreductase (A-specific), EC 1.3.1.9
   15-methyl-trans-hexa-dec-2-enoyl-ACP + H+ + NADH -> 15-methyl-hexa-decanoyl-ACP + NAD+  (cytosol)
   Genes: WKO_RS16655

41. 12-methyl-tridecanoyl-ACPmalonyl-[acyl-carrier-protein] C-acyltransferase (decarboxylating), EC 2.3.1.41
   12-methyl-tridecanoyl-ACP + H+ + Malonyl-[acyl-carrier protein] -> 14-methyl-3-oxo-pentadecanoyl-ACP + acyl carrier protein + CO2  (cytosol)
   Genes: WKO_RS17610 and WKO_RS17590

42. 14-methyl-3-oxo-pentadecanoyl-ACPNADP+ oxidoreductase, EC 1.1.1.100
   14-methyl-3-oxo-pentadecanoyl-ACP + H+ + NADPH <-> 14-methyl-3-hydroxy-pentadecanoyl-ACP + NADP+  (cytosol)
   Genes: WKO_RS01850 or WKO_RS17600

43. 2-methylpropionyl-ACPmalonyl-[acyl-carrier-protein] C-acyltransferase (decarboxylating), EC 2.3.1.41
   2-methylpropionyl-ACP,isobutyryl-ACP + H+ + Malonyl-[acyl-carrier protein] -> 4-methyl-3-oxo-pentanoyl-ACP + acyl carrier protein + CO2  (cytosol)
   Genes: WKO_RS17590 and WKO_RS17610

44. 4-methyl-3-oxo-pentanoyl-ACPNADP+ oxidoreductase, EC 1.1.1.100
   4-methyl-3-oxo-pentanoyl-ACP + H+ + NADPH <-> 4-methyl-3-hydroxy-pentanoyl-ACP + NADP+  (cytosol)
   Genes: WKO_RS01850 or WKO_RS17600

45. 3-methylbutanoyl-ACPmalonyl-[acyl-carrier-protein] C-acyltransferase (decarboxylating), EC 2.3.1.41
   3-methylbutanoyl-ACP,isovaleryl-ACP + H+ + Malonyl-[acyl-carrier protein] -> 5-methyl-3-oxo-hexanoyl-ACP + acyl carrier protein + CO2  (cytosol)
   Genes: WKO_RS17610 and WKO_RS17590

46. 5-methyl-3-oxo-hexanoyl-ACPNADP+ oxidoreductase, EC 1.1.1.100
   5-methyl-3-oxo-hexanoyl-ACP + H+ + NADPH <-> 5-methyl-3-hydroxy-hexanoyl-ACP + NADP+  (cytosol)
   Genes: WKO_RS17600 or WKO_RS01850

47. 5-methyl-3-hydroxy-hexanoyl-ACP hydro-lyase, EC 4.2.1.59
   5-methyl-3-hydroxy-hexanoyl-ACP -> 5-methyl-trans-hex-2-enoyl-ACP + H2O  (cytosol)

48. 5-methyl-trans-hex-2-enoyl-ACPNAD+ oxidoreductase (A-specific), EC 1.3.1.9
   5-methyl-trans-hex-2-enoyl-ACP + H+ + NADH -> 5-methyl-hexanoyl-ACP + NAD+  (cytosol)
   Genes: WKO_RS16655

49. 5-methyl-hexanoyl-ACPmalonyl-[acyl-carrier-protein] C-acyltransferase (decarboxylating), EC 2.3.1.41
   5-methyl-hexanoyl-ACP + H+ + Malonyl-[acyl-carrier protein] -> 7-methyl-3-oxo-octanoyl-ACP + acyl carrier protein + CO2  (cytosol)
   Genes: WKO_RS17610 and WKO_RS17590

50. 7-methyl-3-oxo-octanoyl-ACPNADP+ oxidoreductase, EC 1.1.1.100
   7-methyl-3-oxo-octanoyl-ACP + H+ + NADPH <-> 7-methyl-3-hydroxy-octanoyl-ACP + NADP+  (cytosol)
   Genes: WKO_RS01850 or WKO_RS17600

51. 7-methyl-3-hydroxy-octanoyl-ACP hydro-lyase, EC 4.2.1.59
   7-methyl-3-hydroxy-octanoyl-ACP -> 7-methyl-trans-oct-2-enoyl-ACP + H2O  (cytosol)

52. 7-methyl-trans-oct-2-enoyl-ACPNAD+ oxidoreductase (A-specific), EC 1.3.1.9
   7-methyl-trans-oct-2-enoyl-ACP + H+ + NADH -> 7-methyl-octanoyl-ACP + NAD+  (cytosol)
   Genes: WKO_RS16655

53. 7-methyl-octanoyl-ACPmalonyl-[acyl-carrier-protein] C-acyltransferase (decarboxylating), EC 2.3.1.41
   7-methyl-octanoyl-ACP + H+ + Malonyl-[acyl-carrier protein] -> 9-methyl-3-oxo-decanoyl-ACP + acyl carrier protein + CO2  (cytosol)
   Genes: WKO_RS17610 and WKO_RS17590

54. 9-methyl-3-oxo-decanoyl-ACPNADP+ oxidoreductase, EC 1.1.1.100
   9-methyl-3-oxo-decanoyl-ACP + H+ + NADPH <-> 9-methyl-3-hydroxy-decanoyl-ACP + NADP+  (cytosol)
   Genes: WKO_RS01850 or WKO_RS17600

55. 9-methyl-3-hydroxy-decanoyl-ACP hydro-lyase, EC 4.2.1.59
   9-methyl-3-hydroxy-decanoyl-ACP -> 9-methyl-trans-dec-2-enoyl-ACP + H2O  (cytosol)

56. 9-methyl-trans-dec-2-enoyl-ACPNAD+ oxidoreductase (A-specific), EC 1.3.1.9
   9-methyl-trans-dec-2-enoyl-ACP + H+ + NADH -> 9-methyl-decanoyl-ACP + NAD+  (cytosol)
   Genes: WKO_RS16655

57. 9-methyl-decanoyl-ACPmalonyl-[acyl-carrier-protein] C-acyltransferase (decarboxylating), EC 2.3.1.41
   9-methyl-decanoyl-ACP + H+ + Malonyl-[acyl-carrier protein] -> 11-methyl-3-oxo-dodecanoyl-ACP + acyl carrier protein + CO2  (cytosol)
   Genes: WKO_RS17590 and WKO_RS17610

58. 11-methyl-3-oxo-dodecanoyl-ACPNADP+ oxidoreductase, EC 1.1.1.100
   11-methyl-3-oxo-dodecanoyl-ACP + H+ + NADPH <-> 11-methyl-3-hydroxy-dodecanoyl-ACP + NADP+  (cytosol)
   Genes: WKO_RS17600 or WKO_RS01850

59. 11-methyl-3-hydroxy-dodecanoyl-ACP hydro-lyase, EC 4.2.1.59
   11-methyl-3-hydroxy-dodecanoyl-ACP -> 11-methyl-trans-dodec-2-enoyl-ACP + H2O  (cytosol)

60. 11-methyl-trans-dodec-2-enoyl-ACPNAD+ oxidoreductase (A-specific), EC 1.3.1.9
   11-methyl-trans-dodec-2-enoyl-ACP + H+ + NADH -> 11-methyl-dodecanoyl-ACP + NAD+  (cytosol)
   Genes: WKO_RS16655

61. 4-methyl-3-oxo-hexanoyl-ACPmalonyl-[acyl-carrier-protein] C-acyltransferase (decarboxylating), EC 2.3.1.41
   2-methylbutanoyl-ACP,2-methylbutyryl-ACP + H+ + Malonyl-[acyl-carrier protein] -> 4-methyl-3-oxo-hexanoyl-ACP + acyl carrier protein + CO2  (cytosol)
   Genes: WKO_RS17610 and WKO_RS17590

62. 4-methyl-3-oxo-hexanoyl-ACPNADP+ oxidoreductase, EC 1.1.1.100
   4-methyl-3-oxo-hexanoyl-ACP + H+ + NADPH <-> 4-methyl-3-hydroxy-hexanoyl-ACP + NADP+  (cytosol)
   Genes: WKO_RS01850 or WKO_RS17600

63. 4-methyl-3-hydroxy-hexanoyl-ACP hydro-lyase, EC 4.2.1.59
   4-methyl-3-hydroxy-hexanoyl-ACP -> 4-methyl-trans-hex-2-enoyl-ACP + H2O  (cytosol)

64. 4-methyl-trans-hex-2-enoyl-ACPNAD+ oxidoreductase (A-specific), EC 1.3.1.9
   4-methyl-trans-hex-2-enoyl-ACP + H+ + NADH -> 4-methyl-hexanoyl-ACP + NAD+  (cytosol)
   Genes: WKO_RS16655

65. 4-methyl-hexanoyl-ACPmalonyl-[acyl-carrier-protein] C-acyltransferase (decarboxylating), EC 2.3.1.41
   4-methyl-hexanoyl-ACP + H+ + Malonyl-[acyl-carrier protein] -> 6-methyl-3-oxo-octanoyl-ACP + acyl carrier protein + CO2  (cytosol)
   Genes: WKO_RS17590 and WKO_RS17610

66. 6-methyl-3-oxo-octanoyl-ACPNADP+ oxidoreductase, EC 1.1.1.100
   6-methyl-3-oxo-octanoyl-ACP + H+ + NADPH <-> 6-methyl-3-hydroxy-octanoyl-ACP + NADP+  (cytosol)
   Genes: WKO_RS01850 or WKO_RS17600

67. 6-methyl-3-hydroxy-octanoyl-ACP hydro-lyase, EC 4.2.1.59
   6-methyl-3-hydroxy-octanoyl-ACP -> 6-methyl-trans-oct-2-enoyl-ACP + H2O  (cytosol)

68. 6-methyl-trans-oct-2-enoyl-ACPNAD+ oxidoreductase (A-specific), EC 1.3.1.9
   6-methyl-trans-oct-2-enoyl-ACP + H+ + NADH -> 6-methyl-octanoyl-ACP + NAD+  (cytosol)
   Genes: WKO_RS16655

69. 6-methyl-octanoyl-ACPmalonyl-[acyl-carrier-protein] C-acyltransferase (decarboxylating), EC 2.3.1.41
   6-methyl-octanoyl-ACP + H+ + Malonyl-[acyl-carrier protein] -> 8-methyl-3-oxo-decanoyl-ACP + acyl carrier protein + CO2  (cytosol)
   Genes: WKO_RS17610 and WKO_RS17590

70. 8-methyl-3-oxo-decanoyl-ACPNADP+ oxidoreductase, EC 1.1.1.100
   8-methyl-3-oxo-decanoyl-ACP + H+ + NADPH <-> 8-methyl-3-hydroxy-decanoyl-ACP + NADP+  (cytosol)
   Genes: WKO_RS01850 or WKO_RS17600

71. 8-methyl-3-hydroxy-decanoyl-ACP hydro-lyase, EC 4.2.1.59
   8-methyl-3-hydroxy-decanoyl-ACP -> 8-methyl-trans-dec-2-enoyl-ACP + H2O  (cytosol)

72. 8-methyl-trans-dec-2-enoyl-ACPNAD+ oxidoreductase (A-specific), EC 1.3.1.9
   8-methyl-trans-dec-2-enoyl-ACP + H+ + NADH -> 8-methyl-decanoyl-ACP + NAD+  (cytosol)
   Genes: WKO_RS16655

73. 8-methyl-decanoyl-ACPmalonyl-[acyl-carrier-protein] C-acyltransferase (decarboxylating), EC 2.3.1.41
   8-methyl-decanoyl-ACP + H+ + Malonyl-[acyl-carrier protein] -> 10-methyl-3-oxo-dodecanoyl-ACP + acyl carrier protein + CO2  (cytosol)
   Genes: WKO_RS17610 and WKO_RS17590

74. 10-methyl-3-oxo-dodecanoyl-ACPNADP+ oxidoreductase, EC 1.1.1.100
   10-methyl-3-oxo-dodecanoyl-ACP + H+ + NADPH <-> 10-methyl-3-hydroxy-dodecanoyl-ACP + NADP+  (cytosol)
   Genes: WKO_RS17600 or WKO_RS01850

75. 10-methyl-3-hydroxy-dodecanoyl-ACP hydro-lyase, EC 4.2.1.59
   10-methyl-3-hydroxy-dodecanoyl-ACP -> 10-methyl-trans-dodec-2-enoyl-ACP + H2O  (cytosol)

76. 10-methyl-trans-dodec-2-enoyl-ACPNAD+ oxidoreductase (A-specific), EC 1.3.1.9
   10-methyl-trans-dodec-2-enoyl-ACP + H+ + NADH -> 10-methyl-dodecanoyl-ACP + NAD+  (cytosol)
   Genes: WKO_RS16655

77. 4-methyl-pentanoyl-ACPmalonyl-[acyl-carrier-protein] C-acyltransferase (decarboxylating), EC 2.3.1.41
   4-methyl-pentanoyl-ACP + H+ + Malonyl-[acyl-carrier protein] -> 6-methyl-3-oxo-heptanoyl-ACP + acyl carrier protein + CO2  (cytosol)
   Genes: WKO_RS17590 and WKO_RS17610

78. 6-methyl-3-oxo-heptanoyl-ACPNADP+ oxidoreductase, EC 1.1.1.100
   6-methyl-3-oxo-heptanoyl-ACP + H+ + NADPH <-> 6-methyl-3-hydroxy-heptanoyl-ACP + NADP+  (cytosol)
   Genes: WKO_RS01850 or WKO_RS17600

79. 3-oxoacyl-[acyl-carrier-protein] synthase (n-C6:0), EC 2.3.1.41
   Butyryl-ACP (n-C4:0ACP) + H+ + Malonyl-[acyl-carrier protein] -> 3-Oxohexanoyl-[acyl-carrier protein] + acyl carrier protein + CO2  (cytosol)
   Genes: (WKO_RS17610 and WKO_RS17590) or WKO_RS11740

80. 3-oxoacyl-[acyl-carrier-protein] reductase (n-C6:0), EC 1.1.1.100
   3-Oxohexanoyl-[acyl-carrier protein] + H+ + NADPH <-> (R)-3-Hydroxyhexanoyl-[acyl-carrier protein] + NADP+  (cytosol)
   Genes: WKO_RS01850 or WKO_RS17600

81. 3-hydroxyacyl-[acyl-carrier-protein] dehydratase (n-C6:0), EC 4.2.1.59
   (R)-3-Hydroxyhexanoyl-[acyl-carrier protein] -> H2O + trans-Hex-2-enoyl-[acyl-carrier protein]  (cytosol)

82. enoyl-[acyl-carrier-protein] reductase (NADH) (n-C6:0), EC 1.3.1.9
   H+ + NADH + trans-Hex-2-enoyl-[acyl-carrier protein] -> Hexanoyl-ACP (n-C6:0ACP) + NAD+  (cytosol)
   Genes: WKO_RS16655

83. 3-oxoacyl-[acyl-carrier-protein] synthase (n-C8:0), EC 2.3.1.41
   H+ + Hexanoyl-ACP (n-C6:0ACP) + Malonyl-[acyl-carrier protein] -> 3-Oxooctanoyl-[acyl-carrier protein] + acyl carrier protein + CO2  (cytosol)
   Genes: (WKO_RS17590 and WKO_RS17610) or WKO_RS11740

84. 3-oxoacyl-[acyl-carrier-protein] reductase (n-C8:0), EC 1.1.1.100
   3-Oxooctanoyl-[acyl-carrier protein] + H+ + NADPH <-> (R)-3-Hydroxyoctanoyl-[acyl-carrier protein] + NADP+  (cytosol)
   Genes: WKO_RS01850 or WKO_RS17600

85. 3-hydroxyacyl-[acyl-carrier-protein] dehydratase (n-C8:0), EC 4.2.1.59
   (R)-3-Hydroxyoctanoyl-[acyl-carrier protein] -> H2O + trans-Oct-2-enoyl-[acyl-carrier protein]  (cytosol)

86. enoyl-[acyl-carrier-protein] reductase (NADH) (n-C8:0), EC 1.3.1.9
   H+ + NADH + trans-Oct-2-enoyl-[acyl-carrier protein] -> NAD+ + Octanoyl-ACP (n-C8:0ACP)  (cytosol)
   Genes: WKO_RS16655

87. 6-methyl-heptanoyl-ACPmalonyl-[acyl-carrier-protein] C-acyltransferase (decarboxylating), EC 2.3.1.41
   6-methyl-heptanoyl-ACP + H+ + Malonyl-[acyl-carrier protein] -> 8-methyl-3-oxo-nonanoyl-ACP + acyl carrier protein + CO2  (cytosol)
   Genes: WKO_RS17590 and WKO_RS17610

88. 8-methyl-3-oxo-nonanoyl-ACPNADP+ oxidoreductase, EC 1.1.1.100
   8-methyl-3-oxo-nonanoyl-ACP + H+ + NADPH <-> 8-methyl-3-hydroxy-nonanoyl-ACP + NADP+  (cytosol)
   Genes: WKO_RS01850 or WKO_RS17600

89. 8-methyl-nonanoyl-ACPmalonyl-[acyl-carrier-protein] C-acyltransferase (decarboxylating), EC 2.3.1.41
   8-methyl-nonanoyl-ACP + H+ + Malonyl-[acyl-carrier protein] -> 10-methyl-3-oxo-undecanoyl-ACP + acyl carrier protein + CO2  (cytosol)
   Genes: WKO_RS17590 and WKO_RS17610

90. 10-methyl-3-oxo-undecanoyl-ACPNADP+ oxidoreductase, EC 1.1.1.100
   10-methyl-3-oxo-undecanoyl-ACP + H+ + NADPH <-> 10-methyl-3-hydroxy-undecanoyl-ACP + NADP+  (cytosol)
   Genes: WKO_RS17600 or WKO_RS01850

91. beta-ketoacyl-ACP synthase, EC 2.3.1.41
   Acetyl-ACP + H+ + Malonyl-[acyl-carrier protein] -> acyl carrier protein + Acetoacetyl-ACP + CO2  (cytosol)
   Genes: (WKO_RS17610 and WKO_RS17590) or WKO_RS11740

92. 3-oxoacyl-[acyl-carrier-protein] reductase (n-C4:0), EC 1.1.1.100
   Acetoacetyl-ACP + H+ + NADPH <-> (3R)-3-Hydroxyacyl-[acyl-carrier protein] + NADP+  (cytosol)
   Genes: WKO_RS17600 or WKO_RS01850

93. 3-hydroxyacyl-[acyl-carrier-protein] dehydratase (n-C4:0), EC 4.2.1.59
   (3R)-3-Hydroxyacyl-[acyl-carrier protein] -> But-2-enoyl-[acyl-carrier protein] + H2O  (cytosol)

94. enoyl-[acyl-carrier-protein] reductase (NADH) (n-C4:0), EC 1.3.1.9
   But-2-enoyl-[acyl-carrier protein] + H+ + NADH -> Butyryl-ACP (n-C4:0ACP) + NAD+  (cytosol)
   Genes: WKO_RS16655

95. 12-methyl-trans-tridec-2-enoyl-ACPNAD+ oxidoreductase (A-specific), EC 1.3.1.9
   12-methyl-trans-tridec-2-enoyl-ACP + H+ + NADH -> 12-methyl-tridecanoyl-ACP + NAD+  (cytosol)
   Genes: WKO_RS16655

96. 14-methyl-trans-pentadec-2-enoyl-ACPNAD+ oxidoreductase (A-specific), EC 1.3.1.9
   14-methyl-trans-pentadec-2-enoyl-ACP + H+ + NADH -> 14-methyl-pentadecanoyl-ACP + NAD+  (cytosol)
   Genes: WKO_RS16655

97. 4-methyl-trans-pent-2-enoyl-ACPNAD+ oxidoreductase (A-specific), EC 1.3.1.9
   4-methyl-trans-pent-2-enoyl-ACP + H+ + NADH -> 4-methyl-pentanoyl-ACP + NAD+  (cytosol)
   Genes: WKO_RS16655

98. 6-methyl-trans-hept-2-enoyl-ACPNAD+ oxidoreductase (A-specific), EC 1.3.1.9
   6-methyl-trans-hept-2-enoyl-ACP + H+ + NADH -> 6-methyl-heptanoyl-ACP + NAD+  (cytosol)
   Genes: WKO_RS16655

99. 8-methyl-trans-non-2-enoyl-ACPNAD+ oxidoreductase (A-specific), EC 1.3.1.9
   8-methyl-trans-non-2-enoyl-ACP + H+ + NADH -> 8-methyl-nonanoyl-ACP + NAD+  (cytosol)
   Genes: WKO_RS16655

100. 3-hydroxyacyl-CoA dehydratase (3-hydroxyisobutyryl-CoA), EC 4.2.1.17
   2-Methylprop-2-enoyl-CoA + H2O -> (S)-3-Hydroxyisobutyryl-CoA  (cytosol)
   Genes: WKO_RS03805 or WKO_RS11655 or WP_000999668.1

101. 3-hydroxyacyl-CoA ((R)-3-hydroxybutanoyl-CoA), EC 4.2.1.55
   (R)-3-hydroxybutanoyl-CoA(4-) <-> crotonoyl-CoA(4-) + H2O  (cytosol)
   Genes: WKO_RS01860

102. 3-hydroxyacyl-CoA dehydratase (3-hydroxybutanoyl-CoA), EC 4.2.1.17
   (S)-3-hydroxybutanoyl-CoA(4-) <-> crotonoyl-CoA(4-) + H2O  (cytosol)
   Genes: WKO_RS03805 or WP_000999668.1 or WKO_RS11655

103. 2-Methylprop-2-enoyl-CoA (2-Methylbut-2-enoyl-CoA), EC 4.2.1.17
   2-methylcrotonoyl-CoA(4-) + H2O <-> (2S,3S)-3-hydroxy-2-methylbutanoyl-CoA(4-)  (cytosol)
   Genes: WP_000999668.1 or WKO_RS11655 or WKO_RS03805

104. 3-hydroxyacyl-CoA dehydrogenase (2-Methylacetoacetyl-CoA), EC 1.1.1.35
   (2S,3S)-3-hydroxy-2-methylbutanoyl-CoA(4-) + NAD+ <-> 2-methylacetoacetyl-CoA(4-) + H+ + NADH  (cytosol)
   Genes: (unknown gene and (WKO_RS03805 or WKO_RS11655)) or (WKO_RS11655 or WKO_RS03805)

105. Fatty-Acid- Coenzyme A Ligase (Tetradecanoate), EC 6.2.1.3
   ATP + CoA + tetradecanoate (n-C14:0) -> AMP + Diphosphate + Tetradecanoyl-CoA (n-C14:0CoA)  (cytosol)
   Genes: WP_001295492.1 or WKO_RS14605

106. C160 Fatty Acid Activation, EC 6.2.1.3
   ATP + CoA + Hexadecanoate (n-C16:0) -> AMP + Palmitoyl-CoA (n-C16:0CoA) + Diphosphate  (cytosol)
   Genes: WP_001295492.1 or WKO_RS14605

107. Fatty-Acid- Coenzyme A Ligase (Hexadecenoate)
   ATP + CoA + Hexadecenoate (n-C16:1) <-> AMP + Hexadecenoyl-CoA (n-C16:1CoA) + Diphosphate  (cytosol)
   Genes: WP_001295492.1 or WKO_RS14605

108. C180 Fatty Acid Activation, EC 6.2.1.3
   ATP + CoA + octadecanoate (n-C18:0) -> AMP + Diphosphate + Stearoyl-CoA (n-C18:0CoA)  (cytosol)
   Genes: WKO_RS14605 or WP_001295492.1

109. C181 Fatty Acid Activation, EC 6.2.1.3
   ATP + CoA + octadecenoate (n-C18:1) -> AMP + Octadecenoyl-CoA (n-C18:1CoA) + Diphosphate  (cytosol)
   Genes: WKO_RS14605 or WP_001295492.1

110. fatty-acid--CoA ligase (ANTEISO15), EC 6.2.1.3
   ATP + CoA + Fatty acid (Anteiso-C15:0) <-> fa4coa,Anteiso-C15:0 CoA Anteisopentadecanoyl-CoA + AMP + Diphosphate  (cytosol)
   Genes: WP_001295492.1 or WKO_RS14605

111. fatty-acid--CoA ligase (ANTEISO17), EC 6.2.1.3
   ATP + CoA + Fatty acid (Anteiso-C17:0) <-> fa12coa,Anteiso-C17:0 CoA Anteisoheptadecanoyl-CoA + AMP + Diphosphate  (cytosol)
   Genes: WP_001295492.1 or WKO_RS14605

112. fatty-acid--CoA ligase (ISO14), EC 6.2.1.3
   ATP + CoA + Fatty acid (Iso-C14:0) <-> AMP + fa1coa,Iso-C14:0 CoA Isotetradecanoyl-CoA + Diphosphate  (cytosol)
   Genes: WKO_RS14605 or WP_001295492.1

113. fatty-acid--CoA ligase (ISO15), EC 6.2.1.3
   ATP + CoA + Fatty acid (Iso-C15:0) <-> AMP + fa3coa,Iso-C15:0 CoA Isopentadecanoyl-CoA + Diphosphate  (cytosol)
   Genes: WKO_RS14605 or WP_001295492.1

114. fatty-acid--CoA ligase (ISO16), EC 6.2.1.3
   ATP + CoA + Fatty acid (iso-C16:0) <-> AMP + fa6coa,Iso-C16:0 CoA Isohexadecanoyl-CoA + Diphosphate  (cytosol)
   Genes: WP_001295492.1 or WKO_RS14605

115. fatty-acid--CoA ligase (ISO17), EC 6.2.1.3
   ATP + CoA + Fatty acid (Iso-C17:0) <-> AMP + fa11coa, Iso-C17:0 CoA Isoheptadecanoyl-CoA + Diphosphate  (cytosol)
   Genes: WP_001295492.1 or WKO_RS14605

116. 3-hydroxyacyl-CoA dehydrogenase (acetoacetyl-CoA), EC 1.1.1.35
   Acetoacetyl-CoA + H+ + NADH <-> (S)-3-hydroxybutanoyl-CoA(4-) + NAD+  (cytosol)
   Genes: (unknown gene and (WKO_RS03805 or WKO_RS11655)) or (WKO_RS03805 or WKO_RS11655)

117. 3-hydroxyacyl-CoA dehydrogenase (3-oxohexanoyl-CoA), EC 1.1.1.35
   3-Oxohexanoyl-CoA + H+ + NADH <-> (S)-3-Hydroxyhexanoyl-CoA + NAD+  (cytosol)
   Genes: ((WKO_RS03805 or WKO_RS11655) and unknown gene) or (WKO_RS11655 or WKO_RS03805)

118. 3-hydroxyacyl-CoA dehydrogenase (3-oxooctanoyl-CoA), EC 1.1.1.35
   3-Oxooctanoyl-CoA + H+ + NADH <-> (S)-3-Hydroxyoctanoyl-CoA + NAD+  (cytosol)
   Genes: ((WKO_RS11655 or WKO_RS03805) and unknown gene) or (WKO_RS11655 or WKO_RS03805)

119. 3-hydroxyacyl-CoA dehydratase (3-hydroxyoctanoyl-CoA), EC 4.2.1.17
   (S)-3-Hydroxyoctanoyl-CoA <-> H2O + trans-Oct-2-enoyl-CoA  (cytosol)
   Genes: WKO_RS03805 or WKO_RS11655 or WP_000999668.1

120. 3-hydroxyacyl-CoA dehydrogenase (3-oxodecanoyl-CoA), EC 1.1.1.35
   3-Oxodecanoyl-CoA + H+ + NADH <-> (S)-3-Hydroxydecanoyl-CoA + NAD+  (cytosol)
   Genes: (unknown gene and (WKO_RS03805 or WKO_RS11655)) or (WKO_RS11655 or WKO_RS03805)

121. 3-hydroxyacyl-CoA dehydratase (3-hydroxydecanoyl-CoA), EC 4.2.1.17
   (S)-3-Hydroxydecanoyl-CoA <-> trans-Dec-2-enoyl-CoA + H2O  (cytosol)
   Genes: WP_000999668.1 or WKO_RS11655 or WKO_RS03805

122. 3-hydroxyacyl-CoA dehydrogenase (3-oxododecanoyl-CoA), EC 1.1.1.35
   3-Oxododecanoyl-CoA + H+ + NADH <-> (S)-3-Hydroxydodecanoyl-CoA + NAD+  (cytosol)
   Genes: (unknown gene and (WKO_RS03805 or WKO_RS11655)) or (WKO_RS03805 or WKO_RS11655)

123. 3-hydroxyacyl-CoA dehydratase (3-hydroxydodecanoyl-CoA), EC 4.2.1.17
   (S)-3-Hydroxydodecanoyl-CoA <-> trans-Dodec-2-enoyl-CoA + H2O  (cytosol)
   Genes: WKO_RS03805 or WKO_RS11655 or WP_000999668.1

124. 3-hydroxyacyl-CoA dehydrogenase (3-oxotetradecanoyl-CoA), EC 1.1.1.35
   3-Oxotetradecanoyl-CoA + H+ + NADH <-> (S)-3-Hydroxytetradecanoyl-CoA + NAD+  (cytosol)
   Genes: ((WKO_RS03805 or WKO_RS11655) and unknown gene) or (WKO_RS11655 or WKO_RS03805)

125. 3-hydroxyacyl-CoA dehydratase (3-hydroxytetradecanoyl-CoA), EC 4.2.1.17
   (S)-3-Hydroxytetradecanoyl-CoA <-> H2O + trans-Tetradec-2-enoyl-CoA  (cytosol)
   Genes: WP_000999668.1 or WKO_RS11655 or WKO_RS03805

126. 3-hydroxyacyl-CoA dehydrogenase (3-oxohexadecanoyl-CoA), EC 1.1.1.35
   3-oxopalmitoyl-CoA(4-) + H+ + NADH <-> (S)-3-Hydroxyhexadecanoyl-CoA + NAD+  (cytosol)
   Genes: ((WKO_RS11655 or WKO_RS03805) and unknown gene) or (WKO_RS03805 or WKO_RS11655)

127. 3-hydroxyacyl-CoA dehydratase (3-hydroxyhexadecanoyl-CoA), EC 4.2.1.17
   (S)-3-Hydroxyhexadecanoyl-CoA <-> H2O + trans-Hexadec-2-enoyl-CoA  (cytosol)
   Genes: WP_000999668.1 or WKO_RS11655 or WKO_RS03805

128. 3-hydroxyadipyl-CoA dehydrogenase (NADH), EC 1.1.1.35
   (3S)-3-Hydroxyadipyl-CoA + NAD+ -> H+ + NADH + 3-Oxoadipyl-CoA  (cytosol)
   Genes: (unknown gene and (WKO_RS03805 or WKO_RS11655)) or (WKO_RS03805 or WKO_RS11655)

129. Palmitoyl Coenzyme A Hydrolase
   docosanoylcoa + H2O <-> CoA + Behenic acid + H+  (cytosol)
   Genes: WKO_RS21665 or WKO_RS12605

130. Palmitoyl Coenzyme A Hydrolase, EC 3.1.2.2
   H2O + tetracosanoyl-CoA (n-C24:0CoA) <-> CoA + H+ + lignocerate  (cytosol)
   Genes: WKO_RS21665 or WKO_RS12605

131. RE3237
   H2O + nervonyl coenzyme A <-> CoA + H+ + nervonate  (cytosol)
   Genes: WKO_RS12605 or WKO_RS21665

132. RE3238
   11-cis-eicosenoyl-CoA + H2O <-> Eicosenoic acid + CoA + H+  (cytosol)
   Genes: WKO_RS21665 or WKO_RS12605

133. RE3239
   cis-13-docosenoyl-CoA + H2O <-> CoA + docosenoic acid (C22:1) + H+  (cytosol)
   Genes: WKO_RS21665 or WKO_RS12605